Pentose phosphate pathway in Escherichia coli TW11681
Subsystem of AGORA2 Escherichia coli TW11681, a genome-scale metabolic model of Escherichia coli TW11681, version 2.01. It holds 27 reactions and 23 genes.

- 5-Dehydro-D-gluconate + H+ + NADPH <-> D-gluconate + NADP+ in the cytosol. 5-dehydro-D-gluconate reductase (EC 1.1.1.69), no gene assigned. MetaNetX MNXR7181.
- ATP + D-gluconate -> 6-Phospho-D-gluconate + ADP + H+ in the cytosol. gluconokinase (EC 2.7.1.12), encoded by ESG_RS0101760. Rhea 19436; KEGG R01737; MetaNetX MNXR100390.
- 6-Phospho-D-gluconate -> 2-Dehydro-3-deoxy-D-gluconate 6-phosphate + H2O in the cytosol. 6-phosphogluconate dehydratase (EC 4.2.1.12), encoded by 913088.3.3076_2.peg. MetaNetX MNXR1874.
- 2-Dehydro-3-deoxy-D-gluconate 6-phosphate -> Glyceraldehyde 3-phosphate + Pyruvate in the cytosol. 2-dehydro-3-deoxy-phosphogluconate aldolase (EC 4.1.2.14), no gene assigned.
- 2-deoxy-D-ribose 5-phosphate(2-) <-> Acetaldehyde + Glyceraldehyde 3-phosphate in the cytosol. 2-Deoxy-D-ribose-5-phosphate acetaldehyde-lyase (EC 4.1.2.4), encoded by ESG_RS0112025. MetaNetX MNXR50871.
- Glyceraldehyde 3-phosphate + Sedoheptulose 7-phosphate <-> D-Erythrose 4-phosphate + D-Fructose 6-phosphate in the cytosol. Transaldolase (EC 2.2.1.2), encoded by 913088.3.2416_41.peg or 913088.3.2880_41.peg. KEGG R01827; MetaNetX MNXR104715.
- Sedoheptulose 1,7-bisphosphate <-> Dihydroxyacetone phosphate + D-Erythrose 4-phosphate in the cytosol. Sedoheptulose 1,7-bisphosphate D-glyceraldehyde-3-phosphate-lyase (EC 4.1.2.13), encoded by (ESG_RS0108830 or ESG_RS1000000133160) or ESG_RS0112800. MetaNetX MNXR2186.
- D-Erythrose 4-phosphate + D-xylulose 5-phosphate(2-) <-> D-Fructose 6-phosphate + Glyceraldehyde 3-phosphate in the cytosol. Transketolase (EC 2.2.1.1), encoded by 913088.3.1748_42.peg or 913088.3.2881_42.peg. KEGG R01830; MetaNetX MNXR104869.
- alpha-D-Ribose 5-phosphate + D-xylulose 5-phosphate(2-) <-> Glyceraldehyde 3-phosphate + Sedoheptulose 7-phosphate in the cytosol. Transketolase (EC 2.2.1.1), encoded by 913088.3.1748_42.peg or 913088.3.2881_42.peg. MetaNetX MNXR104868.
- ATP + Sedoheptulose 7-phosphate -> ADP + H+ + Sedoheptulose 1,7-bisphosphate in the cytosol. ATPSedoheptulose 7-phosphate 1-phosphotransferase (EC 2.7.1.11), encoded by ESG_RS0116045. MetaNetX MNXR4174.
- 6-Phospho-D-gluconate + NADP+ -> CO2 + NADPH + D-ribulose 5-phosphate(2-) in the cytosol. Phosphogluconate Dehydrogenase (EC 1.1.1.351, 1.1.1.44), encoded by 913088.3.2477_18.peg. Rhea 10119; KEGG R01528; MetaNetX MNXR100389.
- D-ribulose 5-phosphate(2-) <-> D-xylulose 5-phosphate(2-) in the cytosol. Ribulose 5-Phosphate 3-Epimerase (EC 5.1.3.1), encoded by ESG_RS0110045. KEGG R01529; MetaNetX MNXR104083.
- alpha-D-Ribose 5-phosphate <-> D-ribulose 5-phosphate(2-) in the cytosol. Ribose-5-Phosphate Isomerase (EC 5.3.1.6), encoded by 913088.3.1850_40.peg. MetaNetX MNXR104084.
- ATP + 2-deoxy-D-ribose -> 2-deoxy-D-ribose 5-phosphate(2-) + ADP + H+ in the cytosol. Deoxyribokinase (EC 2.7.1.15), encoded by ESG_RS0116755 or ESG_RS0103700. Rhea 30874; KEGG R02750; MetaNetX MNXR97781.
- 2-Deoxy-D-ribose 1-phosphate <-> 2-deoxy-D-ribose 5-phosphate(2-) in the cytosol. 2-Deoxy-D-Ribose 1-Phosphate 1, 5-Phosphomutase Ec:5.4.2.7, encoded by ESG_RS0112035. MetaNetX MNXR4396.
- D-Glucose 6-phosphate + NADP+ -> 6-phospho-D-glucono-1,5-lactone + H+ + NADPH in the cytosol. glucose 6-phosphate dehydrogenase, encoded by ESG_RS0115400.
- 6-phospho-D-glucono-1,5-lactone + H2O -> 6-Phospho-D-gluconate + H+ in the cytosol. 6-Phosphogluconolactonase (EC 3.1.1.31), encoded by 913088.3.1120_32.peg. Rhea 12559; KEGG R02035; MetaNetX MNXR102539.
- D-glucose [periplasm] + H2O [periplasm] + Ubiquinone-8 [cytosol] -> D-gluconate [periplasm] + H+ [periplasm] + Ubiquinol-8 [cytosol]. Glucose dehydrogenase (ubiquinone-8 as acceptor), periplasmatic, no gene assigned.
- beta D-glucose + Menaquinone 8 <-> Gluconolactone + Menaquinol 8 in the cytosol. beta-D-Glucose:quinone 1-oxoreductase (menaquinone), encoded by 913088.3.3626_17.peg.
- beta D-glucose + Ubiquinone-8 -> Gluconolactone + Ubiquinol-8 in the cytosol. beta-D-Glucose:quinone 1-oxoreductase (ubiquinone), irreversible, encoded by 913088.3.3626_17.peg.
- 5-Dehydro-D-gluconate + H+ + NADH <-> L-Idonate + NAD+ in the cytosol. L-idonate 5-dehydrogenase (EC 1.1.1.264), no gene assigned. MetaNetX MNXR21918.
- alpha-D-Ribose 1-phosphate <-> alpha-D-Ribose 5-phosphate in the cytosol. Phosphopentomutase (EC 5.4.2.-, 5.4.2.2, 5.4.2.7), encoded by ESG_RS0112035. MetaNetX MNXR103115.
- ATP + alpha-D-Ribose 5-phosphate <-> AMP + H+ + 5-Phospho-alpha-D-ribose 1-diphosphate in the cytosol. Phosphoribosylpyrophosphate Synthetase (EC 2.7.6.1), encoded by ESG_RS0119645. MetaNetX MNXR103215.
- ATP + D-ribose -> ADP + H+ + alpha-D-Ribose 5-phosphate in the cytosol. Ribokinase (EC 2.7.1.15), encoded by ESG_RS0103700 or ESG_RS0116755. MetaNetX MNXR103431.
- ATP + D-ribulose -> ADP + H+ + D-ribulose 5-phosphate(2-) in the cytosol. D-Ribulokinase (EC 2.7.1.47), encoded by ESG_RS0116710.
- ATP + L-Ribulose -> ADP + H+ + L-Ribulose 5-phosphate in the cytosol. L-ribulokinase (L-ribulose) (EC 2.7.1.16), encoded by ESG_RS0116710. MetaNetX MNXR5448.
- ATP + D-xylulose -> ADP + H+ + D-xylulose 5-phosphate(2-) in the cytosol. Xylulokinase (EC 2.7.1.17), encoded by ESG_RS0102700. KEGG R01639; MetaNetX MNXR105255.

Genes: ESG_RS0116755, ESG_RS0103700, ESG_RS0112025, 913088.3.3076_2.peg, ESG_RS0108830, ESG_RS1000000133160, ESG_RS0112800, ESG_RS0115400, 913088.3.2477_18.peg, ESG_RS0101760, 913088.3.3626_17.peg, ESG_RS0116045, 913088.3.1120_32.peg, ESG_RS0112035, ESG_RS0119645, ESG_RS0116710, ESG_RS0110045, 913088.3.1850_40.peg, 913088.3.2416_41.peg, 913088.3.2880_41.peg, 913088.3.1748_42.peg, 913088.3.2881_42.peg, ESG_RS0102700